Phenylalanine, tyrosine and tryptophan biosynthesis in Lacticaseibacillus rhamnosus
Subsystem of Lactobacillus rhamnosus strain 389_LRHA (Tjmoutinho/Lactobacillus), a genome-scale metabolic model of Lacticaseibacillus rhamnosus. It holds 6 reactions and 10 genes.
The model file names no subsystems; reactions are grouped by the subsystem or pathway that their identifiers have in BiGG, VMH, KEGG or MetaCyc, so a group may be only a fragment of its pathway.

- Oxaloacetate + Pretyrosine ⇌ L-Aspartate + Prephenate in the cytosol. L-arogenate:2-oxoglutarate aminotransferase (EC 2.6.1.57, 2.6.1.78), encoded by 47715__SBML_DOTgSBML_DOT__peg_._1964 or 47715__SBML_DOTgSBML_DOT__peg_._3866 or 47715__SBML_DOTgSBML_DOT__peg_._3928 or 47715__SBML_DOTgSBML_DOT__peg_._4334 or 47715__SBML_DOTgSBML_DOT__peg_._5280.
- Anthranilate + PRPP → PPi + H+ + N-5-phosphoribosyl-anthranilate in the cytosol. N-(5-Phospho-D-ribosyl)anthranilate:pyrophosphate phosphoribosyl-transferase (EC 2.4.2.18), encoded by 47715__SBML_DOTgSBML_DOT__peg_._608.
- N-5-phosphoribosyl-anthranilate ⇌ 1-(2-carboxyphenylamino)-1-deoxyribulose 5-phosphate in the cytosol. N-(5-Phospho-beta-D-ribosyl)anthranilate ketol-isomerase (EC 5.3.1.24), encoded by 47715__SBML_DOTgSBML_DOT__peg_._610.
- H+ + 1-(2-carboxyphenylamino)-1-deoxyribulose 5-phosphate → H2O + CO2 + Indoleglycerol phosphate in the cytosol. 1-(2-Carboxyphenylamino)-1-deoxy-D-ribulose-5-phosphate carboxy-lyase(cyclizing) (EC 4.1.1.48), encoded by 47715__SBML_DOTgSBML_DOT__peg_._609.
- Indoleglycerol phosphate ⇌ Glyceraldehyde3-phosphate + indol in the cytosol. (1S,2R)-1-C-(indol-3-yl)glycerol 3-phosphate D-glyceraldehyde-3-phosphate-lyase (EC 4.1.2.8, 4.2.1.20), encoded by 47715__SBML_DOTgSBML_DOT__peg_._611 and 47715__SBML_DOTgSBML_DOT__peg_._612.
- L-Serine + indol → H2O + L-Tryptophan in the cytosol. L-serine hydro-lyase (adding indole; L-tryptophan-forming) (EC 4.2.1.122, 4.2.1.20), encoded by 47715__SBML_DOTgSBML_DOT__peg_._611 and 47715__SBML_DOTgSBML_DOT__peg_._612.

Genes: 47715__SBML_DOTgSBML_DOT__peg_._611, 47715__SBML_DOTgSBML_DOT__peg_._612, 47715__SBML_DOTgSBML_DOT__peg_._1964, 47715__SBML_DOTgSBML_DOT__peg_._3866, 47715__SBML_DOTgSBML_DOT__peg_._3928, 47715__SBML_DOTgSBML_DOT__peg_._4334, 47715__SBML_DOTgSBML_DOT__peg_._5280, 47715__SBML_DOTgSBML_DOT__peg_._610, 47715__SBML_DOTgSBML_DOT__peg_._608, 47715__SBML_DOTgSBML_DOT__peg_._609